BiGGr 562_61705: Methionine Metabolism
Organism: Escherichia coli (genome 562.61705)
14 reactions and 9 genes.
The model file names no subsystems; reactions are grouped by the subsystem or pathway that their identifiers have in BiGG, VMH, KEGG or MetaCyc, so a group may be only a fragment of its pathway.

1. homoserine O-succinyltransferase (HSST), EC 2.3.1.46
   L-homoserine + succinyl-CoA(5-) -> coenzyme A(4-) + O-succinyl-L-homoserinate(1-)  (cytosol)
   Genes: FDFLGJJA_00140
   Rhea 22008

2. L-amino acid N-acyltransferase (METNA)
   acetyl-CoA(4-) + L-methionine <-> N-acetyl-L-methionine(1-) + coenzyme A(4-) + hydron  (cytosol)
   Genes: FDFLGJJA_02192
   Rhea 44144

3. O-succinylhomoserine lyase (L-cysteine) (SHSL1), EC 2.5.1.48
   L-cysteine zwitterion + O-succinyl-L-homoserinate(1-) -> L-cystathionine + hydron + succinate(2-)  (cytosol)
   Genes: FDFLGJJA_00058
   Rhea 20397

4. cystathionine b-lyase (CYSTL), EC 4.4.1.8
   L-cystathionine + H2O -> L-homocysteine zwitterion + ammonium + pyruvate  (cytosol)
   Genes: FDFLGJJA_03860 or FDFLGJJA_02349
   Rhea 13965

5. homocysteine S-methyltransferase (HCYSMT), EC 2.1.1, 2.1.1.10
   (S)-S-adenosyl-L-methionine + L-homocysteine zwitterion -> S-adenosyl-L-homocysteine zwitterion + hydron + L-methionine  (cytosol)
   Genes: GAP

6. S-adenosylhomocysteine nucleosidase (AHCYSNS), EC 3.2.2.9
   S-adenosyl-L-homocysteine zwitterion + H2O -> adenine + S-(5-deoxy-D-ribos-5-yl)-L-homocysteine  (cytosol)
   Genes: FDFLGJJA_00808
   Rhea 17805

7. S-ribosylhomocysteine cleavage enzyme (RHCCE), EC 4.4.1.21
   S-(5-deoxy-D-ribos-5-yl)-L-homocysteine -> (S)-4,5-dihydroxypentane-2,3-dione + L-homocysteine zwitterion  (cytosol)
   Genes: FDFLGJJA_03457
   Rhea 17753

8. 4,5-dihydroxy-2,3-pentanedione cyclization (spontaneous) (DHPTDCs2)
   (S)-4,5-dihydroxypentane-2,3-dione -> (2R,4S)-2-methyl-2,4-dihydroxydihydrofuran-3-one  (cytosol)
   Genes: none (spontaneous)
   Rhea 35155

9. (2R,4S)-2-methyl-2,3,3,4-tetrahydroxytetrahydrofuran synthesis (spontaneous) (MTHTHFSs)
   H2O + (2R,4S)-2-methyl-2,4-dihydroxydihydrofuran-3-one -> (2R,4S)-2-methyltetrahydrofuran-2,3,3,4-tetrol  (cytosol)
   Genes: none (spontaneous)
   Rhea 35159

10. autoinducer-2 kinase (AI2K)
   ATP(4-) + (S)-4,5-dihydroxypentane-2,3-dione -> ADP(3-) + (2S)-2-hydroxy-3,4-diketopentyl phosphate(2-) + hydron  (cytosol)
   Genes: GAP
   Rhea 15377

11. Homocysteine Methyltransferase (HCYSMT2), EC 2.1.1.10
   L-homocysteine zwitterion + S-methyl-L-methionine -> hydron + 2 L-methionine  (cytosol)
   Genes: GAP
   Rhea 26337

12. methionine adenosyltransferase (METAT), EC 2.5.1.6
   ATP(4-) + H2O + L-methionine -> (S)-S-adenosyl-L-methionine + phosphate + diphosphate(3-)  (cytosol)
   Genes: FDFLGJJA_03727

13. methionine oxidation (spontaneous) (METOX1s)
   hydrogen peroxide + L-methionine -> H2O + L-methionine (S)-S-oxide  (cytosol)
   Genes: none (spontaneous)

14. methionine oxidation 2 (spontaneous) (METOX2s)
   hydrogen peroxide + L-methionine -> H2O + L-methionine (R)-S-oxide  (cytosol)
   Genes: none (spontaneous)